A KEGG organism pathway
Organism: Corynebacterium glutamicum MB001 (Prokaryotes > Bacteria > Actinomycetota > Corynebacterium)
Projected from a reference pathway through KEGG orthologs, so not all of it need apply to this organism.

## Reactions
* 3-Hydroxyanthranilate => Cinnavalininate. 2 3-Hydroxyanthranilate + 4 Oxygen <=> Cinnavalininate + 2 Superoxide + 2 Hydrogen peroxide + 2 H+ (R02670, EC 1.11.1.6). Catalysed by catalase: katA (cgp_0310).
* Indole-3-acetaldehyde => Indole-3-acetate. Indole-3-acetaldehyde + NAD+ + H2O <=> Indole-3-acetate + NADH + H+ (R02678, EC 1.2.1.3). Catalysed by aldehyde dehydrogenase (NAD+): betB (cgp_0637), cgp_2953.
* 2-Oxoadipate => Glutaryl-CoA. 2-Oxoadipate + CoA + NAD+ <=> Glutaryl-CoA + CO2 + NADH + H+ (R01933, EC 1.2.1.-). Catalysed by dihydrolipoyl dehydrogenase: lpd (cgp_0441).
* Glutaryl-CoA => Crotonoyl-CoA. Glutaryl-CoA + Electron-transferring flavoprotein <=> Crotonoyl-CoA + Reduced electron-transferring flavoprotein + CO2 (R02488, EC 1.3.8.6). Catalysed by glutaryl-CoA dehydrogenase: fadE (cgp_0346).
* Acetoacetyl-CoA => Acetyl-CoA. 2 Acetyl-CoA <=> CoA + Acetoacetyl-CoA (R00238, EC 2.3.1.9). Catalysed by acetyl-CoA C-acetyltransferase: pcaF (cgp_2625).
* 5-Hydroxyindoleacetaldehyde => 5-Hydroxyindoleacetate. 5-Hydroxyindoleacetaldehyde + NAD+ + H2O <=> 5-Hydroxyindoleacetate + H+ + NADH (R04903, EC 1.2.1.3). Catalysed by aldehyde dehydrogenase (NAD+): betB, cgp_2953.

Name of this pathway: Tryptophan metabolism - Corynebacterium glutamicum MB001
KEGG pathway cgm00380
Class: Metabolism > Amino acid metabolism
